AGORA2 Streptococcus agalactiae FSL S3 137: Alanine and aspartate metabolism
Organism: Streptococcus agalactiae FSL S3 137
8 reactions and 8 genes.

1. Alanine Racemase, EC 5.1.1.1
   L-alanine <=> D-alanine  (cytosol)
   Genes: 1154801.3.1479.peg
   Rhea 20252; KEGG R00401; MetaNetX MNXR95693

2. D-alanine--D-alanine ligase (EC 6.3.2.4)
   2 D-alanine + ATP => ADP + D-Alanyl-D-alanine + proton + hydrogenphosphate  (cytosol)
   MetaNetX MNXR614

3. N-Acetyl-L-Aspartate Amidohydrolase, EC 3.5.1.15
   N-acetyl-L-aspartate(2-) + Water => Acetate + L-aspartate  (cytosol)
   Genes: SAG0043_RS113690
   MetaNetX MNXR101806

4. argininosuccinate synthase, reversible, EC 6.3.4.5
   L-aspartate + ATP + L-citrulline <=> AMP + N(omega)-(L-Arginino)succinate + proton + Diphosphate  (cytosol)
   Genes: 1154801.3.1179_23.peg
   MetaNetX MNXR783

5. Argininosuccinate Lyase, EC 4.3.2.1
   N(omega)-(L-Arginino)succinate <=> L-arginine + Fumarate  (cytosol)
   Genes: 1154801.3.1180_26.peg or 1154801.3.477_25.peg
   Rhea 24023; KEGG R01086; MetaNetX MNXR95948

6. asparagine synthetase, EC 6.3.1.1
   L-aspartate + ATP + Ammonium => AMP + L-asparagine + proton + Diphosphate  (cytosol)
   Genes: 1154801.3.1672.peg
   MetaNetX MNXR81756

7. L-Asparagine Amidohydrolase / Cyanoamino Acid Metabolism / Nitrogen Metabolism Ec:3.5.1.1 Ec:3.5.1.38
   L-asparagine + Water => L-aspartate + Ammonium  (cytosol)
   Genes: 1154801.3.1484_15.peg
   MetaNetX MNXR81754

8. Aspartate Transaminase, EC 2.6.1.1
   2-Oxoglutarate + L-aspartate <=> L-glutamate + Oxaloacetate  (cytosol)
   Genes: 1154801.3.1746.peg
   Rhea 21827; KEGG R00355; MetaNetX MNXR96079